One subsystem of blankName (saracardoso/Metabolic_Models), a genome-scale metabolic model of Homo sapiens: 4034 reactions and 586 genes (part 10 of 21).

1513. MAR00232
   7-palmitoleic acid [extracellular] → 7-palmitoleic acid [cytosol]
   Genes: SLC27A6 or FABP3 or SLC27A1 or CD36 or SLC27A3 or FABP2 or FABP1 or FABP7 or FABP5 or SLC27A4 or FABP6 or FABP4 or FABP12 or FABP9 Closed in the default model.

1514. MAR00235
   7-palmitoleic acid [cytosol] + ATP [cytosol] + H2O [cytosol] → 7-palmitoleic acid [extracellular] + ADP [cytosol] + H+ [cytosol] + Pi [cytosol]
   Genes: ABCA1 Closed in the default model.

1515. MAR00300
   8,11-eicosadienoic acid [extracellular] → 8,11-eicosadienoic acid [cytosol]
   Genes: SLC27A6 or FABP3 or SLC27A1 or CD36 or SLC27A3 or FABP2 or FABP1 or FABP7 or FABP5 or SLC27A4 or FABP6 or FABP4 or FABP12 or FABP9 Closed in the default model.

1516. MAR00303
   8,11-eicosadienoic acid [cytosol] + ATP [cytosol] + H2O [cytosol] → 8,11-eicosadienoic acid [extracellular] + ADP [cytosol] + H+ [cytosol] + Pi [cytosol]
   Genes: ABCA1

1517. MAR00296
   9-eicosenoic acid [extracellular] → 9-eicosenoic acid [cytosol]
   Genes: SLC27A6 or FABP3 or SLC27A1 or CD36 or SLC27A3 or FABP2 or FABP1 or FABP7 or FABP5 or SLC27A4 or FABP6 or FABP4 or FABP12 or FABP9

1518. MAR00299
   9-eicosenoic acid [cytosol] + ATP [cytosol] + H2O [cytosol] → 9-eicosenoic acid [extracellular] + ADP [cytosol] + H+ [cytosol] + Pi [cytosol]
   Genes: ABCA1 Closed in the default model.

1519. MAR00244
   9-heptadecylenic acid [extracellular] → 9-heptadecylenic acid [cytosol]
   Genes: SLC27A6 or FABP3 or SLC27A1 or CD36 or SLC27A3 or FABP2 or FABP1 or FABP7 or FABP5 or SLC27A4 or FABP6 or FABP4 or FABP12 or FABP9

1520. MAR00247
   9-heptadecylenic acid [cytosol] + ATP [cytosol] + H2O [cytosol] → 9-heptadecylenic acid [extracellular] + ADP [cytosol] + H+ [cytosol] + Pi [cytosol]
   Genes: ABCA1 Closed in the default model.

1521. MAR00412
   adrenic acid [extracellular] → adrenic acid [cytosol]
   Genes: SLC27A6 or FABP3 or SLC27A1 or CD36 or SLC27A3 or FABP2 or FABP1 or FABP7 or FABP5 or SLC27A4 or FABP6 or FABP4 or FABP12 or FABP9

1522. MAR00415
   adrenic acid [cytosol] + ATP [cytosol] + H2O [cytosol] → ADP [cytosol] + adrenic acid [extracellular] + H+ [cytosol] + Pi [cytosol]
   Genes: ABCA1 Closed in the default model.

1523. MAR08944, EC 6.2.1.-
   adrenic acid [extracellular] + Na+ [extracellular] → adrenic acid [cytosol] + Na+ [cytosol]
   Genes: SLC27A6 or SLC27A1 or SLC27A3 or SLC27A4 Closed in the default model.

1524. MAR00312
   behenic acid [extracellular] → behenic acid [cytosol]
   Genes: SLC27A6 or FABP3 or SLC27A1 or CD36 or SLC27A3 or FABP2 or FABP1 or FABP7 or FABP5 or SLC27A4 or FABP6 or FABP4 or FABP12 or FABP9

1525. MAR00317
   ATP [cytosol] + behenic acid [cytosol] + H2O [cytosol] → ADP [cytosol] + behenic acid [extracellular] + H+ [cytosol] + Pi [cytosol]
   Genes: ABCA1 Closed in the default model.

1526. MAR00340
   cerotic acid [extracellular] → cerotic acid [cytosol]
   Genes: SLC27A6 or FABP3 or SLC27A1 or CD36 or SLC27A3 or FABP2 or FABP1 or FABP7 or FABP5 or SLC27A4 or FABP6 or FABP4 or FABP12 or FABP9

1527. MAR00343
   ATP [cytosol] + cerotic acid [cytosol] + H2O [cytosol] → ADP [cytosol] + cerotic acid [extracellular] + H+ [cytosol] + Pi [cytosol]
   Genes: ABCA1 Closed in the default model.

1528. MAR00322
   cis-cetoleic acid [extracellular] → cis-cetoleic acid [cytosol]
   Genes: SLC27A6 or FABP3 or SLC27A1 or CD36 or SLC27A3 or FABP2 or FABP1 or FABP7 or FABP5 or SLC27A4 or FABP6 or FABP4 or FABP12 or FABP9 Closed in the default model.

1529. MAR00325
   ATP [cytosol] + cis-cetoleic acid [cytosol] + H2O [cytosol] → ADP [cytosol] + cis-cetoleic acid [extracellular] + H+ [cytosol] + Pi [cytosol]
   Genes: ABCA1

1530. MAR00318
   cis-erucic acid [extracellular] → cis-erucic acid [cytosol]
   Genes: SLC27A6 or FABP3 or SLC27A1 or CD36 or SLC27A3 or FABP2 or FABP1 or FABP7 or FABP5 or SLC27A4 or FABP6 or FABP4 or FABP12 or FABP9

1531. MAR00321
   ATP [cytosol] + cis-erucic acid [cytosol] + H2O [cytosol] → ADP [cytosol] + cis-erucic acid [extracellular] + H+ [cytosol] + Pi [cytosol]
   Genes: ABCA1 Closed in the default model.

1532. MAR00292
   cis-gondoic acid [extracellular] → cis-gondoic acid [cytosol]
   Genes: SLC27A6 or FABP3 or SLC27A1 or CD36 or SLC27A3 or FABP2 or FABP1 or FABP7 or FABP5 or SLC27A4 or FABP6 or FABP4 or FABP12 or FABP9

1533. MAR00295
   ATP [cytosol] + cis-gondoic acid [cytosol] + H2O [cytosol] → ADP [cytosol] + cis-gondoic acid [extracellular] + H+ [cytosol] + Pi [cytosol]
   Genes: ABCA1 Closed in the default model.

1534. Transport of 11-Cis-Eicosenoate, Active
   ATP [cytosol] + cis-gondoic acid [extracellular] + H2O [cytosol] → ADP [cytosol] + cis-gondoic acid [cytosol] + H+ [cytosol] + Pi [cytosol]
   Genes: SLC27A5 or SLC27A6 or SLC27A1 or SLC27A2 or SLC27A3 or SLC27A4
   Evidence: PMID 16868315, 17901542, 16357361, 17495600 Closed in the default model.

1535. MAR00258
   cis-vaccenic acid [extracellular] → cis-vaccenic acid [cytosol]
   Genes: SLC27A6 or FABP3 or SLC27A1 or CD36 or SLC27A3 or FABP2 or FABP1 or FABP7 or FABP5 or SLC27A4 or FABP6 or FABP4 or FABP12 or FABP9 Closed in the default model.

1536. MAR00261
   ATP [cytosol] + cis-vaccenic acid [cytosol] + H2O [cytosol] → ADP [cytosol] + cis-vaccenic acid [extracellular] + H+ [cytosol] + Pi [cytosol]
   Genes: ABCA1

1537. MAR00376
   DHA [extracellular] → DHA [cytosol]
   Genes: SLC27A6 or FABP3 or SLC27A1 or CD36 or SLC27A3 or FABP2 or FABP1 or FABP7 or FABP5 or SLC27A4 or FABP6 or FABP4 or FABP12 or FABP9 Closed in the default model.

1538. MAR00379
   ATP [cytosol] + DHA [cytosol] + H2O [cytosol] → ADP [cytosol] + DHA [extracellular] + H+ [cytosol] + Pi [cytosol]
   Genes: ABCA1

1539. MAR08945, EC 6.2.1.-
   DHA [extracellular] + Na+ [extracellular] → DHA [cytosol] + Na+ [cytosol]
   Genes: SLC27A6 or SLC27A1 or SLC27A3 or SLC27A4 Closed in the default model.

1540. MAR00364
   DPA [extracellular] → DPA [cytosol]
   Genes: SLC27A6 or FABP3 or SLC27A1 or CD36 or SLC27A3 or FABP2 or FABP1 or FABP7 or FABP5 or SLC27A4 or FABP6 or FABP4 or FABP12 or FABP9

1541. MAR00367
   ATP [cytosol] + DPA [cytosol] + H2O [cytosol] → ADP [cytosol] + DPA [extracellular] + H+ [cytosol] + Pi [cytosol]
   Genes: ABCA1 Closed in the default model.

1542. MAR00282
   eicosanoate [extracellular] → eicosanoate [cytosol]
   Genes: SLC27A6 or FABP3 or SLC27A1 or CD36 or SLC27A3 or FABP2 or FABP1 or FABP7 or FABP5 or SLC27A4 or FABP6 or FABP4 or FABP12 or FABP9 Closed in the default model.

1543. MAR00287
   ATP [cytosol] + eicosanoate [cytosol] + H2O [cytosol] → ADP [cytosol] + eicosanoate [extracellular] + H+ [cytosol] + Pi [cytosol]
   Genes: ABCA1 Closed in the default model.

1544. MAR08942, EC 6.2.1.-
   eicosanoate [extracellular] + Na+ [extracellular] → eicosanoate [cytosol] + Na+ [cytosol]
   Genes: SLC27A6 or SLC27A1 or SLC27A3 or SLC27A4 Closed in the default model.

1545. Uptake of Arachidate
   ATP [cytosol] + CoA [cytosol] + eicosanoate [extracellular] → AMP [cytosol] + eicosanoyl-CoA [cytosol] + PPi [cytosol]
   Evidence: PMID 10518211, 20086080, 12856180, 26635907

1546. Fatty Acid Intracellular Transport
   eicosanoyl-CoA [cytosol] ⇌ eicosanoyl-CoA [peroxisome]

1547. MAR00266
   elaidate [extracellular] → elaidate [cytosol]
   Genes: SLC27A6 or FABP3 or SLC27A1 or CD36 or SLC27A3 or FABP2 or FABP1 or FABP7 or FABP5 or SLC27A4 or FABP6 or FABP4 or FABP12 or FABP9
   Evidence: PMID 12856180, 12883891, 11023036, 1554704, 18021224, 4553030, 793184, 8725559, 8781017, 12739169 Closed in the default model.

1548. MAR00269
   ATP [cytosol] + elaidate [cytosol] + H2O [cytosol] → ADP [cytosol] + elaidate [extracellular] + H+ [cytosol] + Pi [cytosol]
   Genes: ABCA1
   Evidence: PMID 16858612

1549. MAR00360
   EPA [extracellular] → EPA [cytosol]
   Genes: SLC27A6 or FABP3 or SLC27A1 or CD36 or SLC27A3 or FABP2 or FABP1 or FABP7 or FABP5 or SLC27A4 or FABP6 or FABP4 or FABP12 or FABP9

1550. MAR00363
   ATP [cytosol] + EPA [cytosol] + H2O [cytosol] → ADP [cytosol] + EPA [extracellular] + H+ [cytosol] + Pi [cytosol]
   Genes: ABCA1 Closed in the default model.

1551. MAR02575
   EPA [cytosol] ⇌ EPA [peroxisome]

1552. MAR02564
   EPA [cytosol] ⇌ EPA [nucleus]

1553. MAR02585, EC 1.14.99.1
   EPA + H+ + NADPH + O2 → (18R)-HEPE + H2O + NADP+  (cytosol)
   Genes: PTGS2 or PTGS1

1554. Transport (ATP-Dependent) into Extracellular Space, EC 3.6.3.44
   (18R)-HEPE [cytosol] + ATP [cytosol] + H2O [cytosol] → ADP [cytosol] + H+ [cytosol] + Pi [cytosol] + (18R)-HEPE [extracellular]
   Genes: ABCC1 or ABCC4
   Evidence: PMID 18353444, 23945567

1555. MAR02569
   EPA [cytosol] ⇌ EPA [endoplasmic reticulum]

1556. MAR00308
   henicosanoic acid [extracellular] → henicosanoic acid [cytosol]
   Genes: SLC27A6 or FABP3 or SLC27A1 or CD36 or SLC27A3 or FABP2 or FABP1 or FABP7 or FABP5 or SLC27A4 or FABP6 or FABP4 or FABP12 or FABP9

1557. MAR00311
   ATP [cytosol] + H2O [cytosol] + henicosanoic acid [cytosol] → ADP [cytosol] + H+ [cytosol] + henicosanoic acid [extracellular] + Pi [cytosol]
   Genes: ABCA1 Closed in the default model.

1558. MAR00187
   lauric acid [extracellular] → lauric acid [cytosol]
   Genes: SLC27A6 or FABP3 or SLC27A1 or CD36 or SLC27A3 or FABP2 or FABP1 or FABP7 or FABP5 or SLC27A4 or FABP6 or FABP4 or FABP12 or FABP9
   Evidence: PMID 12856180, 12883891, 11023036, 1554704, 18021224, 4553030, 793184, 8725559, 8781017, 12739169 Closed in the default model.

1559. MAR00190
   ATP [cytosol] + H2O [cytosol] + lauric acid [cytosol] → ADP [cytosol] + H+ [cytosol] + lauric acid [extracellular] + Pi [cytosol]
   Genes: CA12 or CA2 or CA9 or CA14 or CA6 or CA1 or NAE1 or CA3 or ABCA1 or AP1G1 or CA4 or CA7 or CA5B or CA5A or CA8 or CA13
   Evidence: PMID 16858612

1560. MAR00330
   lignocerate [extracellular] → lignocerate [cytosol]
   Genes: SLC27A6 or FABP3 or SLC27A1 or CD36 or SLC27A3 or FABP2 or FABP1 or FABP7 or FABP5 or SLC27A4 or FABP6 or FABP4 or FABP12 or FABP9
   Evidence: PMID 12856180, 12883891, 11023036, 1554704, 18021224, 4553030, 793184, 8725559, 8781017, 12739169 Closed in the default model.

1561. MAR00335
   ATP [cytosol] + H2O [cytosol] + lignocerate [cytosol] → ADP [cytosol] + H+ [cytosol] + lignocerate [extracellular] + Pi [cytosol]
   Genes: ABCA1
   Evidence: PMID 16858612 Closed in the default model.

1562. MAR08946, EC 6.2.1.-
   lignocerate [extracellular] + Na+ [extracellular] → lignocerate [cytosol] + Na+ [cytosol]
   Genes: SLC27A6 or SLC27A1 or SLC27A3 or SLC27A4 Closed in the default model.

1563. Lignocerate Transport by FATP
   ATP [cytosol] + CoA [cytosol] + lignocerate [extracellular] → AMP [cytosol] + PPi [cytosol] + tetracosanoyl-CoA [cytosol]
   Genes: SLC27A1 or SLC27A2

1564. MAR03019
   tetracosanoyl-CoA [cytosol] ⇌ tetracosanoyl-CoA [peroxisome]
   Genes: ABCD1

1565. Transport of Lignocericyl Coenzyme A from Cytosol to Peroxisome.
   ATP [cytosol] + H2O [cytosol] + tetracosanoyl-CoA [cytosol] → ADP [cytosol] + H+ [cytosol] + Pi [cytosol] + tetracosanoyl-CoA [peroxisome]
   Genes: ABCD1 and ABCD2
   Evidence: PMID 17039367, 11248239, 18854420 Closed in the default model.

1566. MAR00396
   linoleate [extracellular] → linoleate [cytosol]
   Genes: SLC27A6 or FABP3 or SLC27A1 or CD36 or SLC27A3 or FABP2 or FABP1 or FABP7 or FABP5 or SLC27A4 or FABP6 or FABP4 or FABP12 or FABP9
   Evidence: PMID 12883891, 12856180, 11023036, 1554704, 18021224, 4553030, 793184, 8725559, 8781017, 12739169 Closed in the default model.

1567. MAR00399
   ATP [cytosol] + H2O [cytosol] + linoleate [cytosol] → ADP [cytosol] + H+ [cytosol] + linoleate [extracellular] + Pi [cytosol]
   Genes: ABCA1
   Evidence: PMID 16858612

1568. Uptake of Linoleic Acid
   ATP [cytosol] + CoA [cytosol] + linoleate [extracellular] → AMP [cytosol] + linoleoyl-CoA [cytosol] + PPi [cytosol]
   Genes: SLC27A4
   Evidence: PMID 10518211, 20086080, 12856180, 26635907 Closed in the default model.

1569. MAR03013
   ATP [cytosol] + H2O [cytosol] + linoleoyl-CoA [cytosol] → ADP [cytosol] + H+ [cytosol] + linoleoyl-CoA [peroxisome] + Pi [cytosol]
   Genes: IDH3G or PDZD4 or ABCD1 or SLC6A8 or PNCK or DUSP9 or SSR4 or SRPK3 or BCAP31 or PLXNB3 or L1CAM
   Evidence: PMID 18619829

1570. Transport Reaction, EC 2.3.1.15
   linoleoyl-CoA [cytosol] ⇌ linoleoyl-CoA [endoplasmic reticulum]
   Evidence: PMID 17466261

1571. MAR00236
   margaric acid [extracellular] → margaric acid [cytosol]
   Genes: SLC27A6 or FABP3 or SLC27A1 or CD36 or SLC27A3 or FABP2 or FABP1 or FABP7 or FABP5 or SLC27A4 or FABP6 or FABP4 or FABP12 or FABP9

1572. MAR00239
   ATP [cytosol] + H2O [cytosol] + margaric acid [cytosol] → ADP [cytosol] + H+ [cytosol] + margaric acid [extracellular] + Pi [cytosol]
   Genes: ABCA1 Closed in the default model.

1573. MAR00304
   mead acid [extracellular] → mead acid [cytosol]
   Genes: SLC27A6 or FABP3 or SLC27A1 or CD36 or SLC27A3 or FABP2 or FABP1 or FABP7 or FABP5 or SLC27A4 or FABP6 or FABP4 or FABP12 or FABP9 Closed in the default model.

1574. MAR00307
   ATP [cytosol] + H2O [cytosol] + mead acid [cytosol] → ADP [cytosol] + H+ [cytosol] + mead acid [extracellular] + Pi [cytosol]
   Genes: ABCA1

1575. MAR00195
   myristic acid [extracellular] → myristic acid [cytosol]
   Genes: SLC27A6 or FABP3 or SLC27A1 or CD36 or SLC27A3 or FABP2 or FABP1 or FABP7 or FABP5 or SLC27A4 or FABP6 or FABP4 or FABP12 or FABP9
   Evidence: PMID 12856180, 12883891, 11023036, 1554704, 18021224, 4553030, 793184, 8725559, 8781017, 12739169 Closed in the default model.

1576. MAR00198
   ATP [cytosol] + H2O [cytosol] + myristic acid [cytosol] → ADP [cytosol] + H+ [cytosol] + myristic acid [extracellular] + Pi [cytosol]
   Genes: ABCA1
   Evidence: PMID 16858612 Closed in the default model.

1577. Uptake of Hexadecanoate
   ATP [cytosol] + CoA [cytosol] + myristic acid [extracellular] → AMP [cytosol] + myristoyl-CoA [cytosol] + PPi [cytosol]
   Evidence: PMID 10518211, 20086080, 12856180, 26635907

1578. MAR00017
   SMCFA-blood-pool → 0.125 butyrate + 0.125 decanoic acid + 0.125 heptylic acid + 0.125 hexanoic acid + 0.125 nonanoic acid + 0.125 octanoic acid + 0.125 undecylic acid + 0.125 valeric acid  (extracellular) Closed in the default model.

1579. MAR00179
   decanoic acid [extracellular] ⇌ decanoic acid [cytosol]
   Genes: SLC27A6 or FABP3 or SLC27A1 or CD36 or SLC27A3 or FABP2 or FABP1 or FABP7 or FABP5 or SLC27A4 or FABP6 or FABP4 or FABP12 or FABP9
   Evidence: PMID 12856180, 12883891, 11023036, 1554704, 18021224, 4553030, 793184, 8725559, 8781017, 12739169

1580. ATP-Binding Cassette (ABC) Tcdb:3.A.1.211.1, EC 1.3.1.27
   ATP [cytosol] + decanoic acid [cytosol] + H2O [cytosol] → ADP [cytosol] + decanoic acid [extracellular] + H+ [cytosol] + Pi [cytosol]
   Genes: ABCA1
   Evidence: PMID 16858612 Closed in the default model.

1581. MAR00170
   heptylic acid [extracellular] → heptylic acid [cytosol]
   Genes: SLC27A6 or FABP3 or SLC27A1 or CD36 or SLC27A3 or FABP2 or FABP1 or FABP7 or FABP5 or SLC27A4 or FABP6 or FABP4 or FABP12 or FABP9 Closed in the default model.

1582. MAR00167
   hexanoic acid [extracellular] ⇌ hexanoic acid [cytosol]
   Genes: SLC27A6 or FABP3 or SLC27A1 or CD36 or SLC27A3 or FABP2 or FABP1 or FABP7 or FABP5 or SLC27A4 or FABP6 or FABP4 or FABP12 or FABP9

1583. MAR00176
   nonanoic acid [extracellular] ⇌ nonanoic acid [cytosol]
   Genes: SLC27A6 or FABP3 or SLC27A1 or CD36 or SLC27A3 or FABP2 or FABP1 or FABP7 or FABP5 or SLC27A4 or FABP6 or FABP4 or FABP12 or FABP9

1584. MAR00173
   octanoic acid [extracellular] ⇌ octanoic acid [cytosol]
   Genes: SLC27A6 or FABP3 or SLC27A1 or CD36 or SLC27A3 or FABP2 or FABP1 or FABP7 or FABP5 or SLC27A4 or FABP6 or FABP4 or FABP12 or FABP9

1585. MAR00183
   undecylic acid [extracellular] → undecylic acid [cytosol]
   Genes: SLC27A6 or FABP3 or SLC27A1 or CD36 or SLC27A3 or FABP2 or FABP1 or FABP7 or FABP5 or SLC27A4 or FABP6 or FABP4 or FABP12 or FABP9 Closed in the default model.

1586. MAR00164
   valeric acid [extracellular] ⇌ valeric acid [cytosol]
   Genes: SLC27A6 or FABP3 or SLC27A1 or CD36 or SLC27A3 or FABP2 or FABP1 or FABP7 or FABP5 or SLC27A4 or FABP6 or FABP4 or FABP12 or FABP9

1587. MAR00440
   phytanic acid [extracellular] → phytanic acid [cytosol]

1588. MAR03478
   phytanic acid [cytosol] → phytanic acid [peroxisome]

1589. MAR00470
   ATP [cytosol] + bile-PC pool [cytosol] + H2O [cytosol] → ADP [cytosol] + bile-PC pool [extracellular] + H+ [cytosol] + Pi [cytosol]
   Genes: ABCB4
   Evidence: PMID 12663868, 16622704, 17404808

1590. MAR00770
   glucosylceramide pool [cytosol] ⇌ glucosylceramide pool [extracellular]
   Genes: GLTP

1591. Endocytosis of Glucosylceramide
   ATP [Golgi apparatus] + glucosylceramide pool [extracellular] + H2O [Golgi apparatus] → ADP [Golgi apparatus] + glucosylceramide pool [Golgi apparatus] + H+ [Golgi apparatus] + Pi [Golgi apparatus] Closed in the default model.

1592. MAR08146
   glucosylceramide pool [cytosol] ⇌ glucosylceramide pool [Golgi apparatus]
   Genes: CERT1

1593. Vesicle Transport of Glucosylceramide from Golgi to Extracellular
   glucosylceramide pool [Golgi apparatus] → glucosylceramide pool [extracellular]

1594. Endocytosis of Glucosylceramide
   ATP [lysosome] + glucosylceramide pool [extracellular] + H2O [lysosome] → ADP [lysosome] + glucosylceramide pool [lysosome] + H+ [lysosome] + Pi [lysosome] Closed in the default model.

1595. MAR00769
   glucosylceramide pool [cytosol] ⇌ glucosylceramide pool [lysosome]

1596. MAR00782
   sphingosine-1-phosphate [cytosol] ⇌ sphingosine-1-phosphate [extracellular]

1597. MAR03858
   D-lactate [extracellular] + H+ [extracellular] → D-lactate [cytosol] + H+ [cytosol]
   Genes: SLC16A8 or SLC16A6 or SLC16A7 or SLC16A3 or SLC16A1 or SLC16A4 or SLC16A5

1598. MAR08513
   D-lactate [cytosol] + H+ [cytosol] ⇌ D-lactate [mitochondria] + H+ [mitochondria]
   Genes: SLC16A1

1599. MAR03959
   O2- [cytosol] → O2- [extracellular] Closed in the default model.

1600. MAR03964
   ATP + H2O → ADP + H+ + Pi  (cytosol) Closed in the default model.

1601. MAR04062
   pyridoxal [cytosol] ⇌ pyridoxal [extracellular]
   Evidence: PMID 14977409, 4469603

1602. MAR04063
   pyridoxal-phosphate [cytosol] ⇌ pyridoxal-phosphate [extracellular]
   Evidence: PMID 14977409

1603. MAR04249
   xanthurenate [cytosol] ⇌ xanthurenate [extracellular]
   Evidence: PMID 18124509, 6027578

1604. MAR04432
   methylimidazoleacetic acid [cytosol] ⇌ methylimidazoleacetic acid [extracellular]

1605. MAR04847
   adenine [cytosol] → adenine [extracellular]
   Genes: SLC29A2
   Evidence: PMID 12838422, 168203, 3728675, 8438778, 12006583, 14747464, 16595656, 17187757, 17279066, 6778226, 7479738, 7419607, 1260500 Closed in the default model.

1606. MAR04848
   hypoxanthine [cytosol] ⇌ hypoxanthine [extracellular]
   Genes: SLC29A2
   Evidence: PMID 12838422, 168203, 3728675, 8438778, 12006583, 14747464, 16595656, 17187757, 17279066, 6778226, 7479738, 7419607, 1260500

1607. MAR04873
   NH3 [cytosol] → NH3 [extracellular]
   Genes: RHAG
   Evidence: PMID 3888072 Closed in the default model.

1608. MAR04882
   uracil [cytosol] ⇌ uracil [extracellular]
   Genes: SLC29A2
   Evidence: PMID 12838422, 168203, 3728675, 8438778, 12006583, 14747464, 16595656, 17187757, 17279066, 6778226, 7479738, 7419607, 1260500

1609. MAR04885
   H2O [cytosol] → H2O [extracellular]
   Genes: AQP6 or SLC5A1 or AQP8 or AQP10 or AQP5 or AQP7 or AQP3 or AQP2 or AQP4 or AQP1 or AQP7B
   Evidence: PMID 3888072, 4684694 Closed in the default model.

1610. MAR04896
   O2 [cytosol] ⇌ O2 [extracellular]

1611. MAR04910
   3 Na+ [extracellular] + Pi [extracellular] → 3 Na+ [cytosol] + Pi [cytosol]
   Genes: SLC17A2 or SLC17A3 or SLC17A1 or SLC34A1 or SLC17A4 or SLC34A2
   Evidence: PMID 12750889, 12759754, 12806205, 12811560 Closed in the default model.

1612. MAR04911
   3 Na+ [extracellular] + 2 Pi [extracellular] → 3 Na+ [cytosol] + 2 Pi [cytosol]
   Genes: SLC20A1 or SLC20A2

1613. MAR04912
   2 Na+ [extracellular] + Pi [extracellular] → 2 Na+ [cytosol] + Pi [cytosol]
   Genes: SLC20A1 or SLC20A2 or SLC34A3

1614. MAR04919
   CO2 [cytosol] ⇌ CO2 [extracellular]
   Evidence: PMID 3888072, 911815

1615. MAR04938
   3 Na+ [extracellular] + succinate [extracellular] → 3 Na+ [cytosol] + succinate [cytosol]
   Genes: SLC13A3
   Evidence: PMID 12739168, 12915942 Closed in the default model.

1616. MAR04939
   2 Na+ [extracellular] + succinate [extracellular] → 2 Na+ [cytosol] + succinate [cytosol]
   Genes: SLC13A2

1617. MAR04947
   UTP [cytosol] → UTP [extracellular]
   Evidence: PMID 179827, 9305892 Closed in the default model.

1618. MAR04948
   acetaldehyde [cytosol] ⇌ acetaldehyde [extracellular]

1619. MAR04949
   urea [cytosol] ⇌ urea [extracellular]
   Genes: AQP9 or SLC14A2 or SLC14A1
   Evidence: PMID 10505683, 10747366, 11546670, 12571750, 12856182, 8514890, 9124577

1620. MAR04969
   nicotinamide [cytosol] ⇌ nicotinamide [extracellular]
   Evidence: PMID 17928533

1621. MAR04980
   thymine [cytosol] ⇌ thymine [extracellular]
   Genes: SLC29A2
   Evidence: PMID 12838422, 168203, 3728675, 8438778, 12006583, 14747464, 16595656, 17187757, 17279066, 6778226, 7479738, 7419607, 1260500

1622. MAR04985
   guanine [cytosol] → guanine [extracellular]
   Genes: SLC29A2
   Evidence: PMID 12838422, 168203, 3728675, 8438778, 12006583, 14747464, 16595656, 17187757, 17279066, 6778226, 7479738, 7419607, 1260500 Closed in the default model.

1623. MAR04990
   H2S [cytosol] ⇌ H2S [extracellular]

1624. MAR04993
   pyridoxine [cytosol] ⇌ pyridoxine [extracellular]
   Evidence: PMID 14977409

1625. MAR04994
   spermidine [cytosol] ⇌ spermidine [extracellular]
   Genes: SLC22A1
   Evidence: PMID 1526979

1626. MAR04996
   glucosamine [extracellular] → glucosamine [cytosol]
   Genes: SLC2A1 or SLC2A2 or SLC2A4
   Evidence: PMID 12750891

1627. MAR05000
   ethanol [cytosol] ⇌ ethanol [extracellular]

1628. MAR05002
   ribitol [cytosol] ⇌ ribitol [extracellular]
   Evidence: PMID 15234337

1629. MAR05005
   bilirubin [extracellular] + Na+ [extracellular] → bilirubin [cytosol] + Na+ [cytosol]
   Genes: CP
   Evidence: PMID 11023036, 1554704, 18021224, 4553030, 8725559 Closed in the default model.

1630. MAR05009
   NO [cytosol] ⇌ NO [extracellular]

1631. MAR05010
   pyridoxamine [cytosol] ⇌ pyridoxamine [extracellular]
   Evidence: PMID 14977409

1632. MAR05011
   methylglyoxal [cytosol] ⇌ methylglyoxal [extracellular]

1633. MAR05020
   D-3-amino-isobutanoate [cytosol] → D-3-amino-isobutanoate [extracellular]

1634. MAR05023
   NH4+ [cytosol] ⇌ NH4+ [extracellular]
   Genes: RHAG

1635. MAR05198
   albumin [cytosol] → albumin [extracellular]
   Evidence: PMID 15843442, 2396980, 3578517, 9160046 Closed in the default model.

1636. MAR05197
   albumin [extracellular] → albumin [lysosome]
   Evidence: PMID 15843442, 2396980, 3578517, 9160046 Closed in the default model.

1637. MAR05200
   antichymotrypsin [cytosol] → antichymotrypsin [extracellular] Closed in the default model.

1638. MAR05199
   antichymotrypsin [extracellular] → antichymotrypsin [lysosome] Closed in the default model.

1639. MAR05202
   antitrypsin [cytosol] → antitrypsin [extracellular]
   Evidence: PMID 12023832, 15843442, 2396980, 3578517, 7544533, 9160046 Closed in the default model.

1640. MAR05201
   antitrypsin [extracellular] → antitrypsin [lysosome]
   Evidence: PMID 12023832, 15843442, 2396980, 3578517, 7544533, 9160046 Closed in the default model.

1641. MAR05206
   apoA1 [cytosol] → apoA1 [extracellular]
   Evidence: PMID 15976321, 16680030 Closed in the default model.

1642. MAR05204
   apoA1 [extracellular] → apoA1 [lysosome]
   Evidence: PMID 12006608 Closed in the default model.

1643. MAR05213
   fibrinogen [cytosol] → fibrinogen [extracellular]
   Evidence: PMID 10766195, 11460506, 18676163, 2695254 Closed in the default model.

1644. MAR05212
   fibrinogen [extracellular] → fibrinogen [lysosome]
   Evidence: PMID 10766195, 11460506, 18676163, 2695254 Closed in the default model.

1645. MAR05215
   haptoglobin [cytosol] → haptoglobin [extracellular] Closed in the default model.

1646. MAR05214
   haptoglobin [extracellular] → haptoglobin [lysosome] Closed in the default model.

1647. MAR05216
   plasminogen [cytosol] → plasminogen [extracellular] Closed in the default model.

1648. MAR05217
   plasminogen [extracellular] → plasminogen [lysosome] Closed in the default model.

1649. MAR05219
   prothrombin [cytosol] → prothrombin [extracellular] Closed in the default model.

1650. MAR05218
   prothrombin [extracellular] → prothrombin [lysosome] Closed in the default model.

1651. MAR05221
   MAM00186c [cytosol] ⇌ MAM00186s [extracellular]

1652. MAR05220
   MAM00186s [extracellular] → MAM00186l [lysosome] Closed in the default model.

1653. MAR05231
   LPL [cytosol] → LPL [extracellular] Closed in the default model.

1654. MAR05232
   HDL remnant [extracellular] → HDL remnant [lysosome] Closed in the default model.

1655. MAR05236
   HDL [endoplasmic reticulum] → HDL [extracellular] Closed in the default model.

1656. MAR05237
   LDL remnant [extracellular] → LDL remnant [lysosome]

1657. MAR05240
   LDL [endoplasmic reticulum] → LDL [extracellular] Closed in the default model.

1658. MAR05246
   chylomicron remnant [extracellular] → chylomicron remnant [lysosome]
   Genes: LDLR

1659. MAR05295, EC 3.6.3.9
   ATP [cytosol] + H2O [cytosol] + K+ [extracellular] + Na+ [cytosol] → ADP [cytosol] + H+ [cytosol] + K+ [cytosol] + Na+ [extracellular] + Pi [cytosol]
   Genes: (ATP1B4 and FXYD2 and ATP1A1) or (ATP1A2 and ATP1B2 and FXYD2) or (ATP1A2 and ATP1B3 and FXYD2) or (ATP1B4 and ATP1A3 and FXYD2) or (ATP1A3 and FXYD2 and ATP1B1) or (ATP1A3 and ATP1B2 and FXYD2) or (ATP1B3 and ATP1A3 and FXYD2) or (ATP1B4 and ATP1A4 and FXYD2) or (ATP1A4 and FXYD2 and ATP1B1) or (ATP1B2 and ATP1A4 and FXYD2) or (ATP1B3 and ATP1A4 and FXYD2) or (FXYD2 and ATP1B1 and ATP1A1) or (ATP1B2 and FXYD2 and ATP1A1) or (ATP1B3 and FXYD2 and ATP1A1) or (ATP1A2 and ATP1B4 and FXYD2) or (ATP1A2 and FXYD2 and ATP1B1)
   Evidence: PMID 2835623, 6258180 Closed in the default model.

1660. MAR05296
   methanol [cytosol] ⇌ methanol [extracellular]

1661. MAR05303
   ATP [cytosol] ⇌ ATP [extracellular]
   Evidence: PMID 10913128, 11147574, 11557556, 12269403, 14613890, 15210701, 15958381, 17124168, 179827, 18697206, 3031070, 3244197, 9305892

1662. MAR05413
   H+ [extracellular] + Pi [extracellular] → H+ [cytosol] + Pi [cytosol]
   Genes: SLC20A1 or SLC20A2

1663. MAR05429
   ATP [cytosol] + H2O [cytosol] + 2 K+ [extracellular] + 3 Na+ [cytosol] → ADP [cytosol] + H+ [cytosol] + 2 K+ [cytosol] + 3 Na+ [extracellular] + Pi [cytosol]
   Genes: (ATP1B4 and FXYD2 and ATP1A1) or (ATP1A2 and ATP1B2 and FXYD2) or (ATP1A2 and ATP1B3 and FXYD2) or (ATP1B4 and ATP1A3 and FXYD2) or (ATP1A3 and FXYD2 and ATP1B1) or (ATP1A3 and ATP1B2 and FXYD2) or (ATP1B3 and ATP1A3 and FXYD2) or (ATP1B4 and ATP1A4 and FXYD2) or (ATP1A4 and FXYD2 and ATP1B1) or (ATP1B2 and ATP1A4 and FXYD2) or (ATP1B3 and ATP1A4 and FXYD2) or (FXYD2 and ATP1B1 and ATP1A1) or (ATP1B2 and FXYD2 and ATP1A1) or (ATP1B3 and FXYD2 and ATP1A1) or (ATP1A2 and ATP1B4 and FXYD2) or (ATP1A2 and FXYD2 and ATP1B1) Closed in the default model.

1664. MAR05430
   H+ [cytosol] + Na+ [extracellular] → H+ [extracellular] + Na+ [cytosol]
   Genes: SLC9A3 or SLC9A1 or SLC9A2 or SLC9A5 or SLC9A4 or SLC9A9 Closed in the default model.

1665. MAR05433
   K+ [cytosol] → K+ [extracellular]
   Genes: (ABCC8 and KCNJ8) or (ABCC9 and KCNJ8) or (ABCC8 and KCNJ11) or (ABCC9 and KCNJ11) Closed in the default model.

1666. MAR05435
   2 Na+ [extracellular] + taurolithocholate [extracellular] → 2 Na+ [cytosol] + taurolithocholate [cytosol]
   Genes: SLC10A1 or SLC10A2
   Evidence: PMID 11076396, 11819755, 17404808, 6384004 Closed in the default model.

1667. MAR05436
   glycolithocholate [extracellular] + 2 Na+ [extracellular] → glycolithocholate [cytosol] + 2 Na+ [cytosol]
   Genes: SLC10A1 or SLC10A2
   Evidence: PMID 11076396, 11819755, 17404808, 6384004

1668. MAR05437
   2 Na+ [extracellular] + tauroursodeoxycholate [extracellular] → 2 Na+ [cytosol] + tauroursodeoxycholate [cytosol]
   Genes: SLC10A1 or SLC10A2
   Evidence: PMID 11076396, 11819755, 17404808, 6384004 Closed in the default model.

1669. MAR05438
   glycoursodeoxycholate [extracellular] + 2 Na+ [extracellular] → glycoursodeoxycholate [cytosol] + 2 Na+ [cytosol]
   Genes: SLC10A1 or SLC10A2
   Evidence: PMID 11076396, 11819755, 17404808, 6384004 Closed in the default model.

1670. MAR05440
   bilirubin [extracellular] → bilirubin [cytosol]
   Evidence: PMID 12883891, 12856180, 11023036, 1554704, 18021224, 4553030, 793184, 8725559, 8781017, 12739169 Closed in the default model.

1671. MAR05993
   citrate [extracellular] + H+ [extracellular] → citrate [cytosol] + H+ [cytosol] Closed in the default model.

1672. MAR05994
   citrate [extracellular] + Na+ [extracellular] → citrate [cytosol] + Na+ [cytosol]
   Genes: SLC13A2 or SLC13A5 Closed in the default model.

1673. MAR05995
   citrate [extracellular] + 2 Na+ [extracellular] → citrate [cytosol] + 2 Na+ [cytosol]
   Genes: SLC13A2

1674. MAR05996
   citrate [extracellular] + 3 Na+ [extracellular] → citrate [cytosol] + 3 Na+ [cytosol]
   Genes: SLC7A6 or SLC13A3
   Evidence: PMID 12739168, 12915942 Closed in the default model.

1675. MAR05997
   citrate [extracellular] + 4 Na+ [extracellular] → citrate [cytosol] + 4 Na+ [cytosol]
   Genes: SLC13A5
   Evidence: PMID 12915942 Closed in the default model.

1676. MAR06057
   Na+ [extracellular] + Pi [extracellular] → Na+ [cytosol] + Pi [cytosol]
   Genes: SLC17A1
   Evidence: PMID 12811560 Closed in the default model.

1677. MAR06247
   prostaglandin F2alpha [extracellular] → prostaglandin F2alpha [cytosol]
   Genes: SLC22A2 or SLC22A3 or SLCO2A1 or SLC22A1
   Evidence: PMID 12883891, 12856180, 11023036, 1554704, 18021224, 4553030, 793184, 8725559, 8781017, 12739169

1678. MAR06252
   20-hydroxy-arachidonate [cytosol] → 20-hydroxy-arachidonate [extracellular]
   Evidence: PMID 12883891, 12856180, 11023036, 1554704, 18021224, 4553030, 793184, 8725559, 8781017, 12739169 Closed in the default model.

1679. MAR06266
   prostaglandin D2 [extracellular] → prostaglandin D2 [cytosol]
   Genes: SLCO2A1
   Evidence: PMID 12883891, 12856180, 11023036, 1554704, 18021224, 4553030, 793184, 8725559, 8781017, 12739169

1680. MAR06406
   ATP [cytosol] + H2O [cytosol] + lipoic acid [extracellular] + 2 Na+ [extracellular] → ADP [cytosol] + H+ [cytosol] + lipoic acid [cytosol] + 2 Na+ [cytosol] + Pi [cytosol]
   Genes: SLC5A6
   Evidence: PMID 16415531

1681. MAR06424
   alpha-tocotrienol [cytosol] ⇌ alpha-tocotrienol [extracellular]

1682. MAR06439
   gamma-tocotrienol [extracellular] → gamma-tocotrienol [cytosol]

1683. MAR06440
   gamma-tocotrienol [cytosol] → gamma-tocotrienol [endoplasmic reticulum] Closed in the default model.

1684. MAR06462
   gamma-tocopherol [cytosol] ⇌ gamma-tocopherol [extracellular]

1685. MAR06474
   alpha-tocopherol [cytosol] ⇌ alpha-tocopherol [extracellular]
   Genes: NPC1L1 and SCARB1

1686. MAR06512
   FAD [cytosol] ⇌ FAD [extracellular]
   Genes: MTREX or PHPT1 or MTMR1 or PLPP1 or TRNT1 or MTMR2 or SGPP1 or MTMR6 or PLPP2 or PLPP3 or SGPP2
   Evidence: PMID 14977409, 17466261

1687. MAR06516
   hydrogen-cyanide [cytosol] ⇌ hydrogen-cyanide [extracellular]

1688. MAR06628
   retinol [extracellular] → retinol [cytosol]
   Genes: (RBP1 and STRA6 and RBP4) or (RBP2 and STRA6 and RBP4)

1689. MAR06629
   retinol [cytosol] ⇌ retinol [endoplasmic reticulum]

1690. MAR07109
   benzo[a]pyrene [extracellular] → benzo[a]pyrene [cytosol]

1691. MAR07111
   naphthalene [extracellular] → naphthalene [cytosol]

1692. MAR07113
   aflatoxin B1 [extracellular] → aflatoxin B1 [cytosol]

1693. MAR07115
   trichloroethene [extracellular] → trichloroethene [cytosol]

1694. MAR07117
   bromobenzene [extracellular] → bromobenzene [cytosol]

1695. MAR07119
   7,12-dimethylbenz[a]anthracene [extracellular] → 7,12-dimethylbenz[a]anthracene [cytosol]

1696. MAR07121
   4-(n-nitrosomethylamino)-1-(3-pyridyl)-1-butanone [extracellular] → 4-(n-nitrosomethylamino)-1-(3-pyridyl)-1-butanone [cytosol]

1697. MAR07123
   1-nitronaphthalene [extracellular] → 1-nitronaphthalene [cytosol]

1698. MAR07125
   1,1-dichloroethylene [extracellular] → 1,1-dichloroethylene [cytosol]

1699. MAR07127
   1,2-dibromoethane [extracellular] → 1,2-dibromoethane [cytosol]

1700. MAR07223
   heparan sulfate proteoglycan [Golgi apparatus] → heparan sulfate proteoglycan [extracellular]

1701. MAR07224
   heparan sulfate proteoglycan [extracellular] → heparan sulfate proteoglycan [lysosome]

1702. MAR07253
   xylitol [cytosol] ⇌ xylitol [extracellular]

1703. MAR07372
   keratan sulfate I [Golgi apparatus] → keratan sulfate I [extracellular] Closed in the default model.

1704. MAR07374
   keratan sulfate I [extracellular] → keratan sulfate I [lysosome]

1705. MAR07453
   keratan sulfate II (core 2-linked) [Golgi apparatus] → keratan sulfate II (core 2-linked) [extracellular] Closed in the default model.

1706. MAR07454
   keratan sulfate II (core 2-linked) [extracellular] → keratan sulfate II (core 2-linked) [lysosome]

1707. MAR07482
   keratan sulfate II (core 4-linked) [Golgi apparatus] → keratan sulfate II (core 4-linked) [extracellular] Closed in the default model.

1708. MAR07483
   keratan sulfate II (core 4-linked) [extracellular] → keratan sulfate II (core 4-linked) [lysosome]

1709. MAR07499
   chondroitin sulfate A (GalNAc4S-GlcA) proteoglycan [Golgi apparatus] → chondroitin sulfate A (GalNAc4S-GlcA) proteoglycan [extracellular]
   Genes: SLC29A2 Closed in the default model.

1710. MAR07500
   chondroitin sulfate A (GalNAc4S-GlcA) proteoglycan [extracellular] → chondroitin sulfate A (GalNAc4S-GlcA) proteoglycan [lysosome]

1711. MAR07511
   chondroitin sulfate B - dermatan sulfate (IdoA2S-GalNAc4S) proteoglycan [Golgi apparatus] → chondroitin sulfate B - dermatan sulfate (IdoA2S-GalNAc4S) proteoglycan [extracellular] Closed in the default model.

1712. MAR07512
   chondroitin sulfate B - dermatan sulfate (IdoA2S-GalNAc4S) proteoglycan [extracellular] → chondroitin sulfate B - dermatan sulfate (IdoA2S-GalNAc4S) proteoglycan [lysosome]

1713. MAR07523
   chondroitin sulfate C (GalNAc6S-GlcA) proteoglycan [Golgi apparatus] → chondroitin sulfate C (GalNAc6S-GlcA) proteoglycan [extracellular] Closed in the default model.

1714. MAR07524
   chondroitin sulfate C (GalNAc6S-GlcA) proteoglycan [extracellular] → chondroitin sulfate C (GalNAc6S-GlcA) proteoglycan [lysosome]

1715. MAR07539
   chondroitin sulfate D (GlcNAc6S-GlcA2S) proteoglycan [Golgi apparatus] → chondroitin sulfate D (GlcNAc6S-GlcA2S) proteoglycan [extracellular] Closed in the default model.

1716. MAR07540
   chondroitin sulfate D (GlcNAc6S-GlcA2S) proteoglycan [extracellular] → chondroitin sulfate D (GlcNAc6S-GlcA2S) proteoglycan [lysosome]

1717. MAR07555
   chondroitin sulfate E (GalNAc4,6diS-GlcA) proteoglycan [Golgi apparatus] → chondroitin sulfate E (GalNAc4,6diS-GlcA) proteoglycan [extracellular]

1718. MAR07556
   chondroitin sulfate E (GalNAc4,6diS-GlcA) proteoglycan [extracellular] → chondroitin sulfate E (GalNAc4,6diS-GlcA) proteoglycan [lysosome]

1719. MAR07579
   PA6 [Golgi apparatus] → PA6 [extracellular]

1720. MAR07581
   PA6 [extracellular] → PA6 [lysosome]

1721. MAR07583
   n2m2nmasn [Golgi apparatus] ⇌ n2m2nmasn [extracellular]

1722. MAR07584
   n2m2nmasn [extracellular] → n2m2nmasn [lysosome]

1723. MAR07608
   2-acetyl-1-alkyl-sn-glycero-3-phosphocholine [cytosol] ⇌ 2-acetyl-1-alkyl-sn-glycero-3-phosphocholine [extracellular]

1724. MAR07609
   1-organyl-2-lyso-sn-glycero-3-phosphocholine [cytosol] → 1-organyl-2-lyso-sn-glycero-3-phosphocholine [extracellular] Closed in the default model.

1725. MAR07634
   3 5-hydroxy-L-tryptophan [cytosol] + 2 ATP [cytosol] + 2 H2O [cytosol] → 3 5-hydroxy-L-tryptophan [extracellular] + 2 ADP [cytosol] + 2 H+ [cytosol] + 2 Pi [cytosol]
   Genes: SLC18A1 or SLC18A2

1726. MAR07635
   3 adrenaline [cytosol] + 2 ATP [cytosol] + 2 H2O [cytosol] → 2 ADP [cytosol] + 3 adrenaline [extracellular] + 2 H+ [cytosol] + 2 Pi [cytosol]
   Genes: SLC18A1 or SLC18A2

1727. MAR07679
   1-methylnicotinamide [cytosol] + ATP [cytosol] + H2O [cytosol] → 1-methylnicotinamide [extracellular] + ADP [cytosol] + H+ [cytosol] + Pi [cytosol] Closed in the default model.

1728. MAR09618
   1-methylnicotinamide [cytosol] ⇌ 1-methylnicotinamide [extracellular]
   Genes: SLC22A2 or SLC22A1

Subsystem: Transport reactions